One subsystem of Listeria grayi DSM 20601 (opencobra/cobratoolbox), a genome-scale metabolic model of Listeria grayi DSM 20601: 4 reactions and 6 genes.

1. Alanyl Aminopeptidase (Cys-Gly), EC 3.4.11.1, 3.4.11.2, 3.4.11.23
   L-cysteinylglycine + H2O -> L-cysteine + Glycine  (cytosol)
   Genes: 525367.9.peg.1382 or 525367.9.peg.2056 or 525367.9.peg.2412 or 525367.9.peg.549

2. Gamma-Glutamylcysteine Synthetase, EC 6.3.2.2
   ATP + L-cysteine + L-glutamate(1-) -> ADP + gamma-L-Glutamyl-L-cysteine + H+ + phosphate  (cytosol)
   Genes: 525367.9.peg.1917

3. Glutathione Synthetase, EC 6.3.2.3
   ATP + gamma-L-Glutamyl-L-cysteine + Glycine -> ADP + Reduced glutathione + H+ + phosphate  (cytosol)
   Genes: 525367.9.peg.1917

4. glutathione disulfide reductase
   2 Reduced glutathione + NADP+ <-> Oxidized glutathione + H+ + NADPH  (cytosol)
   Genes: 525367.9.peg.932

Subsystem: Glutathione metabolism